Aminobenzoate degradation in Escherichia coli 10 0833
Subsystem of AGORA2 Escherichia coli 10 0833, a genome-scale metabolic model of Escherichia coli 10 0833, version 2.01. It holds 4 reactions and 7 genes.

- 4-hydroxybenzoate + H+ <-> CO2 + Phenol in the cytosol. 4 hydroxybenzoate carboxy lyase phenol forming, encoded by BD51_RS00380.
- 4-nitrophenyl phosphate(2-) + H2O -> H+ + phosphate + 4-Hydroxynitrobenzene, p-Nitrophenol in the cytosol. 4-Nitrophenyl phosphate phosphohydrolase (EC 3.1.3.1, 3.1.3.2, 3.1.3.41), encoded by (BD51_RS22475 or WP_001301493.1) or (WP_000114286.1 or WP_000985542.1).
- anthranilate + ATP <-> N-Adenylylanthranilate + Diphosphate in the cytosol. ATP:anthranilate N-adenylyltransferase, encoded by BD51_RS23730.
- Benzamide + H2O -> benzoate + Ammonium in the cytosol. Acylamide aminohydrolase (EC 3.5.1.4), encoded by BD51_RS23300.

Genes: BD51_RS00380, BD51_RS22475, WP_001301493.1, WP_000114286.1, WP_000985542.1, BD51_RS23730, BD51_RS23300